Cardiolipin Biosynthesis CL(8:0/i-15:0/16:0/i-18:0) (SMP0393558)

Organism: Homo sapiens
Category: Metabolite Pathway / Metabolic

Reactions among these elements
1. Dihydroxyacetone phosphate + NADH => Glycerol 3-phosphate + NAD; catalysed by Glycerol-3-phosphate dehydrogenase [NAD(+)], cytoplasmic (GPD1)
2. Octanoyl-CoA + Glycerol 3-phosphate => Coenzyme A + LysoPA(8:0/0:0); catalysed by Glycerol-3-phosphate acyltransferase (GPAM)
3. LysoPA(8:0/0:0) + Isopentadecanoyl-CoA => Coenzyme A + PA(8:0/i-15:0); catalysed by 1-Acyl-sn-glycerol-3-phosphate acyltransferase epsilon

Proteins
Glycerol-3-phosphate dehydrogenase [NAD(+)], cytoplasmic (GPD1, P21695); 1-Acyl-sn-glycerol-3-phosphate acyltransferase epsilon (AGPAT5, Q9NUQ2); Phosphatidate cytidylyltransferase 2 (CDS2, O95674); CDP-diacylglycerol--glycerol-3-phosphate 3-phosphatidyltransferase, mitochondrial (PGS1, Q32NB8); Phosphatidylglycerophosphatase and protein-tyrosine phosphatase 1 (PTPMT1, Q8WUK0); Cardiolipin synthase (CRLS1, Q9UJA2); Glycerol-3-phosphate acyltransferase

Genes in the diagram
GPAM

Metabolites
Coenzyme A; Cytidine monophosphate; Cytidine triphosphate; Dihydroxyacetone phosphate; Glycerol 3-phosphate; Hydrogen Ion; Isopentadecanoyl-CoA; LysoPA(8:0/0:0); NAD; NADH; Octanoyl-CoA; PA(8:0/i-15:0); PG(16:0/16:0); Phosphate; Pyrophosphate; Water

Description
Cardiolipin (CL) is an important component of the inner mitochondrial membrane where it constitutes about 20% of the total lipid composition. It is essential for the optimal function of numerous enzymes that are involved in mitochondrial energy metabolism (Wikipedia). Cardiolipin biosynthesis occurs mainly in the mitochondria, but there also exists an alternative synthesis route for CDP-diacylglycerol that takes place in the endoplasmic reticulum. This second route may supplement this pathway. All membrane-localized enzymes are coloured dark green in the image. First, dihydroxyacetone phosphate (or glycerone phosphate) from glycolysis is used by the cytosolic enzyme glycerol-3-phosphate dehydrogenase [NAD(+)] to synthesize sn-glycerol 3-phosphate. Second, the mitochondrial outer membrane enzyme glycerol-3-phosphate acyltransferase esterifies an acyl-group to the sn-1 position of sn-glycerol 3-phosphate to form 1-acyl-sn-glycerol 3-phosphate (lysophosphatidic acid or LPA). Third, the enzyme 1-acyl-sn-glycerol-3-phosphate acyltransferase converts LPA into phosphatidic acid (PA or 1,2-diacyl-sn-glycerol 3-phosphate) by esterifying an acyl-group to the sn-2 position of the glycerol backbone. PA is then transferred to the inner mitochondrial membrane to continue cardiolipin synthesis. Fourth, magnesium-dependent phosphatidate cytidylyltransferase catalyzes the conversion of PA into CDP-diacylglycerol. Fifth, CDP-diacylglycerol--glycerol-3-phosphate 3-phosphatidyltransferase synthesizes phosphatidylglycerophosphate (PGP). Sixth, phosphatidylglycerophosphatase and protein-tyrosine phosphatase dephosphorylates PGP to form phosphatidylglycerol (PG). Last, cardiolipin synthase catalyzes the synthesis of cardiolipin by transferring a phosphatidyl group from a second CDP-diacylglycerol to PG. It requires a divalent metal cation cofactor.

References
PMID 16678169, PMID 21173190, PMID 22409430, PMID 16460752, PMID 24549054, PMID 7772607, PMID 14702039, PMID 17974005